One subsystem of Lactobacillus acidipiscis strain ACA-DC 1533 (Tjmoutinho/Lactobacillus), a genome-scale metabolic model of Ligilactobacillus acidipiscis: 7 reactions and 5 genes.
The model file names no subsystems; reactions are grouped by the subsystem or pathway that their identifiers have in BiGG, VMH, KEGG or MetaCyc, so a group may be only a fragment of its pathway.

reaction | equation | compartment | EC | gene rule | PMID
rxn04723 | H2O + NAD + 3-Methylsalicylaldehyde <=> NADH + 2 H+ + 3-Methylsalicylate | cytosol | 1.2.1.- | 89059_._5_._peg_._1391 | -
(2-naphthyl)methanol:NAD+ oxidoreductase | NAD + (2-Naphthyl)methanol <=> NADH + H+ + 2-Naphthaldehyde | cytosol | 1.1.1.1 | 89059_._5_._peg_._125 or 89059_._5_._peg_._2329 or 89059_._5_._peg_._669 or 89059_._5_._peg_._670 | -
rxn04737 | H2O + NAD + 2-Naphthaldehyde <=> NADH + 2 H+ + 2-Naphthoic acid | cytosol | 1.2.1.- | 89059_._5_._peg_._1391 | -
salicylaldehyde:NAD+ oxidoreductase | H2O + NAD + Salicylaldehyde <=> NADH + 2 H+ + SALC | cytosol | 1.2.1.-, 1.2.1.65 | 89059_._5_._peg_._1391 | -
1-hydroxymethylnaphthalene:NAD+ oxidoreductase | NAD + 1-Naphthalenemethanol <=> NADH + H+ + 1-Naphthaldehyde | cytosol | 1.1.1.1 | 89059_._5_._peg_._125 or 89059_._5_._peg_._2329 or 89059_._5_._peg_._669 or 89059_._5_._peg_._670 | -
rxn04727 | H2O + NAD + 1-Naphthaldehyde <=> NADH + 2 H+ + 1-Naphthoic acid | cytosol | 1.2.1.- | 89059_._5_._peg_._1391 | -
rxn04744 | H2O + NAD + 4-Hydroxymethylsalicylaldehyde <=> NADH + 2 H+ + 4-Hydroxymethylsalicylate | cytosol | 1.2.1.- | 89059_._5_._peg_._1391 | -

Genes: 89059_._5_._peg_._1391, 89059_._5_._peg_._125, 89059_._5_._peg_._2329, 89059_._5_._peg_._669, 89059_._5_._peg_._670

Subsystem: Naphthalene degradation